Inositol phosphate metabolism in Comamonas aquatica DA1877
Subsystem of AGORA2 Comamonas aquatica DA1877, a genome-scale metabolic model of Comamonas aquatica DA1877, version 2.01. It holds 3 reactions and 1 gene.

- H2O + 1D-myo-inositol 1-phosphate(2-) -> myo-inositol + phosphate in the cytosol. Myo-Inositol 1-Phosphatase (EC 3.1.3.25), encoded by AX13_RS16565. Rhea 27673; KEGG R01185; MetaNetX MNXR101570.
- H2O + 1D-myo-inositol 3-phosphate(2-) -> myo-inositol + phosphate in the cytosol. Myo-Inositol 3-Phosphatase (EC 3.1.3.25), encoded by AX13_RS16565. Rhea 30742; KEGG R01187; MetaNetX MNXR101574.
- H2O + 1D-myo-inositol 4-phosphate(2-) -> myo-inositol + phosphate in the cytosol. Myo-Inositol 4-Phosphatase (EC 3.1.3.25), encoded by AX13_RS16565. Rhea 30738; KEGG R01186; MetaNetX MNXR101579.